Reactions with no subsystem in Fibrobacter sp. UBA1765 (part 1 of 2)
Subsystem of 1946528.0 (lanl/friendlyNets), a genome-scale metabolic model of Fibrobacter sp. UBA1765. It holds 239 reactions and 174 genes.

reaction | equation | compartment | EC | gene rule | PMID
rxn05250_c0: FACOAL160(ISO) | fa6 + ATP + CoA → AMP + fa6coa + PPi | cytosol | 6.2.1.3 | MCR5027859.1 | -
rxn10297_c0: isohexadecanoyl-lipoteichoic acid synthesis (n=24), linked, unsubstituted | 24 CDPglycerol + Diglucosyl-1,2 diisohexadecanoylglycerol ⇌ Isohexadecanoyllipoteichoic acid (n=24), linked, unsubstituted + 24 CMP + 24 H+ | cytosol | 2.7.8.12 | MCR5029143.1 | -
rxn05457_c0: [Acyl-carrier-protein] acetyltransferase | Myristoyl-ACP + CoA ⇌ Myristoyl-CoA + ACP | cytosol | - | MCR5029404.1 | -
rxn05459_c0: stearyl-ACP:[acyl-carrier-protein] transferase | Octodecanoyl-ACP + CoA + H+ ⇌ strcoa + ACP | cytosol | 2.3.1.3 | MCR5029404.1 | -
rxn08017_c0: acyl-[acyl-carrier-protein] synthetase  (n-C16:1) | ATP + ACP + hexadecenoate → Hexadecenoyl-ACP + PPi + AMP + 2 H+ | cytosol | 6.2.1.20 | MCR5027916.1 or MCR5027917.1 or MCR5028371.1 or MCR5028370.1 or MCR5028643.1 or MCR5029402.1 or MCR5027916.1 or MCR5027917.1 | -
rxn08016_c0: palmitate-[acyl-carrier-protein] ligase | ATP + Palmitate + ACP → Palmitoyl-ACP + PPi + AMP + 2 H+ | cytosol | 6.2.1.20 | MCR5027916.1 or MCR5027917.1 or MCR5027916.1 or MCR5027917.1 | -
rxn08549_c0: glycerol-3-phosphate acyltransferase (C16:0) | 2 H+ + Glycerol-3-phosphate + Palmitoyl-ACP → ACP + 1-hexadecanoyl-sn-glycerol 3-phosphate | cytosol | 2.3.1.15 | MCR5028371.1 or MCR5028370.1 or MCR5028643.1 or MCR5029402.1 | -
rxn08022_c0: acyl-[acyl-carrier-protein] synthetase  (n-C8:0) | octanoate + ATP + ACP → Octanoyl-ACP + PPi + AMP + H+ | cytosol | 6.2.1.20, 6.2.1.47 | MCR5027916.1 or MCR5027917.1 or MCR5027916.1 or MCR5027917.1 | -
rxn08020_c0: laurate-[acyl-carrier-protein] ligase | ATP + ddca + ACP → PPi + AMP + H+ + Dodecanoyl-ACP | cytosol | 6.2.1.20 | MCR5027916.1 or MCR5027917.1 or MCR5027916.1 or MCR5027917.1 or MCR5028371.1 or MCR5028370.1 or MCR5028643.1 or MCR5029402.1 | -
rxn08546_c0: glycerol-3-phosphate acyltransferase (C12:0) | Glycerol-3-phosphate + Dodecanoyl-ACP → ACP + 1-dodecanoyl-sn-glycerol 3-phosphate | cytosol | 2.3.1.15 | MCR5028371.1 or MCR5028370.1 or MCR5028643.1 or MCR5029402.1 | -
rxn08015_c0: acyl-[acyl-carrier-protein] synthetase  (n-C14:1) | ATP + ACP + tetradecenoate → PPi + AMP + 2 H+ + Tetradecenoyl-ACP | cytosol | 6.2.1.20 | MCR5028371.1 or MCR5028370.1 or MCR5028643.1 or MCR5029402.1 | -
rxn08548_c0: glycerol-3-phosphate acyltransferase (C14:1) | Tetradecenoyl-ACP + 2 H+ + Glycerol-3-phosphate → ACP + 1-tetradec-7-enoyl-sn-glycerol 3-phosphate | cytosol | 2.3.1.15 | MCR5028371.1 or MCR5028370.1 or MCR5028643.1 or MCR5029402.1 | -
bio1: biomass | 0.00280616 Heme + 0.00280616 Siroheme + 0.00280616 Mn2+ + 0.00280616 Co2+ + 0.0250106 core oligosaccharide lipid A + 0.00280616 2-Demethylmenaquinone 8 + 0.0311453 Stearoylcardiolipin (B. subtilis) + 0.00280616 Calomide + 0.00280616 Tetrahydrofolate + 0.00280616 Ubiquinone-8 + 0.00280616 Fe2+ + 0.0250106 Peptidoglycan polymer (n subunits) + 0.00280616 Menaquinone 8 + 0.00280616 Riboflavin + 0.00280616 NAD + 40.1102 ATP + 0.219088 L-Glutamate + 0.0908319 UTP + 0.00280616 FMN + 0.00280616 Spermidine + 0.00280616 CoA + 0.0311453 phosphatidylethanolamine dioctadecanoyl + 0.0311453 Phosphatidylglycerol dioctadecanoyl + 0.00280616 Sulfate + 0.427934 L-Alanine + DNA replication + 0.00280616 Zn2+ + 0.211073 L-Threonine + 0.00280616 10-Formyltetrahydrofolate + 0.00280616 Pyridoxal phosphate + 0.00280616 BIOT + 0.00280616 ACP + 0.246697 L-Arginine + 0.00280616 S-Adenosyl-L-methionine + 0.0157642 TTP + Protein biosynthesis + 0.135407 GTP + 0.375389 L-Leucine + 0.00280616 GSH + 0.00280616 Cu2+ + 0.200831 L-Aspartate + 0.184355 L-Proline + 0.0841036 CTP + 0.241799 L-Isoleucine + 0.219088 L-Glutamine + 0.00280616 NADP + 0.00280616 5-Methyltetrahydrofolate + 0.00280616 Ca2+ + 0.50987 Glycine + 0.154519 L-Phenylalanine + RNA transcription + 0.00280616 Putrescine + 0.0162769 dCTP + 0.200831 L-Asparagine + 0.127801 L-Methionine + 0.00280616 UDP-N-acetylglucosamine + 0.0157642 dATP + 0.00280616 Cl- + 0.352233 L-Valine + 0.0250106 Bactoprenyl diphosphate + 0.120677 L-Tyrosine + 0.0472019 L-Tryptophan + 0.0162769 dGTP + 0.00280616 fe3 + 0.0761465 L-Cysteine + 0.00280616 TPP + 0.0792636 L-Histidine + 35.5403 H2O + 0.00280616 FAD + 0.179456 L-Serine + 0.00280616 K+ + 0.285438 L-Lysine + 0.00280616 Mg → 0.00280616 apo-ACP + Biomass + 0.00280616 Dimethylbenzimidazole + 0.00280616 Cobinamide + 40 ADP + 40 H+ + 0.4846 PPi + 39.9972 Phosphate + 0.0250106 Peptidoglycan polymer (n-1 subunits) | cytosol | - | - | -
rxn10199_c0: Peptidoglycan subunit synthesis | Peptidoglycan polymer (n-1 subunits) + Undecaprenyl-diphospho-N-acetylmuramoyl--N-acetylglucosamine-L-ala-D-glu-meso-2-6-diaminopimeloyl-D-ala-D-ala ⇌ Bactoprenyl diphosphate + Peptidoglycan polymer (n subunits) | cytosol | - | MCR5029783.1 or MCR5029777.1 or MCR5028867.1 or MCR5028484.1 | -
rxn08798_c0: Lysophospholipase L1 (2-acylglycerophosphotidate, n-C14:1) (periplasm) | 1-tetradec-7-enoyl-sn-glycerol 3-phosphate + H2O → 2 H+ + Glycerol-3-phosphate + tetradecenoate | cytosol | 3.1.1.5 | MCR5029567.1 or MCR5028989.1 | -
rxn10262_c0: isopentadecanoyl-CDPdiacylglycerol:sn-glycerol-3-phosphate 3-phosphatidyltransferase | Glycerol-3-phosphate + CDP-1,2-diisopentadecanoylglycerol ⇌ Diisopentadecanoylphosphatidylglycerophosphate + CMP | cytosol | 2.7.8.5 | MCR5027961.1 | -
rxn08817_c0: Lysophospholipase L2 (2-acylglycerophosphotidate, n-C12:0) | 2-dodecanoyl-sn-glycerol 3-phosphate + H2O ⇌ ddca + 2 H+ + Glycerol-3-phosphate | cytosol | 3.1.1.5 | MCR5029567.1 or MCR5028989.1 | -
rxn08796_c0: Lysophospholipase L1 (2-acylglycerophosphotidate, n-C12:0) (periplasm) | 1-dodecanoyl-sn-glycerol 3-phosphate + H2O ⇌ H+ + Glycerol-3-phosphate + ddca | cytosol | 3.1.1.5 | MCR5029567.1 or MCR5028989.1 | -
rxn08823_c0: Lysophospholipase L2 (2-acylglycerophosphotidate, n-C18:1) | 2-octadec-11-enoyl-sn-glycerol 3-phosphate + H2O ⇌ 2 H+ + Glycerol-3-phosphate + octadecenoate | cytosol | 3.1.1.5 | MCR5029567.1 or MCR5028989.1 | -
rxn08802_c0: Lysophospholipase L1 (2-acylglycerophosphotidate, n-C18:1) (periplasm) | 1-octadec-11-enoyl-sn-glycerol 3-phosphate + H2O ⇌ 2 H+ + Glycerol-3-phosphate + octadecenoate | cytosol | 3.1.1.5 | MCR5029567.1 or MCR5028989.1 | -
rxn10263_c0: anteisopentadecanoyl-CDPdiacylglycerol:sn-glycerol-3-phosphate 3-phosphatidyltransferase | Glycerol-3-phosphate + CDP-1,2-dianteisopentadecanoylglycerol ⇌ Dianteisopentadecanoylphosphatidylglycerophosphate + CMP | cytosol | 2.7.8.5 | MCR5027961.1 | -
rxn08799_c0: Lysophospholipase L1 (2-acylglycerophosphotidate, n-C16:0) (periplasm) | 1-hexadecanoyl-sn-glycerol 3-phosphate + H2O ⇌ 2 H+ + Glycerol-3-phosphate + Palmitate | cytosol | 3.1.1.5 | MCR5029567.1 or MCR5028989.1 | -
rxn09111_c0: Phosphatidylglycerol synthase (n-C16:0) | CDP-1,2-dihexadecanoylglycerol + Glycerol-3-phosphate ⇌ Phosphatidylglycerophosphate dihexadecanoyl + CMP | cytosol | 2.7.8.5 | MCR5027961.1 | -
rxn09114_c0: Phosphatidylglycerol synthase (n-C18:1) | CDP-1,2-dioctadec-11-enoylglycerol + Glycerol-3-phosphate ⇌ Phosphatidylglycerophosphate dioctadec-11-enoyl + CMP | cytosol | 2.7.8.5 | MCR5027961.1 | -
rxn08822_c0: Lysophospholipase L2 (2-acylglycerophosphotidate, n-C18:0) | 2-octadecanoyl-sn-glycerol 3-phosphate + H2O ⇌ 2 H+ + Glycerol-3-phosphate + ocdca | cytosol | 3.1.1.5 | MCR5029567.1 or MCR5028989.1 | -
rxn08801_c0: Lysophospholipase L1 (2-acylglycerophosphotidate, n-C18:0) (periplasm) | 1-octadecanoyl-sn-glycerol 3-phosphate + H2O ⇌ H+ + Glycerol-3-phosphate + ocdca | cytosol | 3.1.1.5 | MCR5029567.1 or MCR5028989.1 | -
rxn10264_c0: isohexadecanoyl-CDPdiacylglycerol:sn-glycerol-3-phosphate 3-phosphatidyltransferase | Glycerol-3-phosphate + CDP-1,2-diisohexadecanoylglycerol ⇌ Diisohexadecanoylphosphatidylglycerophosphate + CMP | cytosol | 2.7.8.5 | MCR5027961.1 | -
rxn08821_c0: Lysophospholipase L2 (2-acylglycerophosphotidate, n-C16:1) | 2-hexadec-9-enoyl-sn-glycerol 3-phosphate + H2O ⇌ 2 H+ + Glycerol-3-phosphate + hexadecenoate | cytosol | 3.1.1.5 | MCR5029567.1 or MCR5028989.1 | -
rxn09113_c0: Phosphatidylglycerol synthase (n-C18:0) | Glycerol-3-phosphate + CDP-1,2-dioctadecanoylglycerol ⇌ Phosphatidylglycerophosphate dioctadecanoyl + CMP | cytosol | 2.7.8.5 | MCR5027961.1 | -
rxn09106_c0: phosphatidylglycerol phosphate phosphatase (n-C18:0) | H2O + Phosphatidylglycerophosphate dioctadecanoyl → Phosphate + H+ + Phosphatidylglycerol dioctadecanoyl | cytosol | 3.1.3.27 | - | -
rxn10336_c0: stearoyl-cardiolipin synthase | 2 Phosphatidylglycerol dioctadecanoyl → Glycerol + Stearoylcardiolipin (B. subtilis) | cytosol | - | - | -
rxn08820_c0: Lysophospholipase L2 (2-acylglycerophosphotidate, n-C16:0) | 2-hexadecanoyl-sn-glycerol 3-phosphate + H2O ⇌ 2 H+ + Glycerol-3-phosphate + Palmitate | cytosol | 3.1.1.5 | MCR5029567.1 or MCR5028989.1 | -
rxn09110_c0: Phosphatidylglycerol synthase (n-C14:1) | Glycerol-3-phosphate + CDP-1,2-ditetradec-7-enoylglycerol ⇌ Phosphatidylglycerophosphate ditetradec-7-enoyl + CMP | cytosol | 2.7.8.5 | MCR5027961.1 | -
rxn08818_c0: Lysophospholipase L2 (2-acylglycerophosphotidate, n-C14:0) | 2-tetradecanoyl-sn-glycerol 3-phosphate + H2O ⇌ 2 H+ + Glycerol-3-phosphate + Myristic acid | cytosol | 3.1.1.5 | MCR5029567.1 or MCR5028989.1 | -
rxn10260_c0: anteisoheptadecanoyl-CDPdiacylglycerol:sn-glycerol-3-phosphate 3-phosphatidyltransferase | Glycerol-3-phosphate + CDP-1,2-dianteisoheptadecanoylglycerol ⇌ Dianteisoheptadecanoylphosphatidylglycerophosphate + CMP | cytosol | 2.7.8.5 | MCR5027961.1 | -
rxn09109_c0: Phosphatidylglycerol synthase (n-C14:0) | Glycerol-3-phosphate + CDP-1,2-ditetradecanoylglycerol ⇌ Phosphatidylglycerophosphate ditetradecanoyl + CMP | cytosol | 2.7.8.5 | MCR5027961.1 | -
rxn10259_c0: isoheptadecanoyl-CDPdiacylglycerol:sn-glycerol-3-phosphate 3-phosphatidyltransferase | Glycerol-3-phosphate + CDP-1,2-diisoheptadecanoylglycerol ⇌ Diisoheptadecanoylphosphatidylglycerophosphate + CMP | cytosol | 2.7.8.5 | MCR5027961.1 | -
rxn08800_c0: Lysophospholipase L1 (2-acylglycerophosphotidate, n-C16:1) (periplasm) | 1-hexadec-9-enoyl-sn-glycerol 3-phosphate + H2O ⇌ 2 H+ + Glycerol-3-phosphate + hexadecenoate | cytosol | 3.1.1.5 | MCR5029567.1 or MCR5028989.1 | -
rxn10261_c0: isotetradecanoyl-CDPdiacylglycerol:sn-glycerol-3-phosphate 3-phosphatidyltransferase | Glycerol-3-phosphate + CDP-1,2-diisotetradecanoylglycerol ⇌ Diisotetradecanoylphosphatidylglycerophosphate + CMP | cytosol | 2.7.8.5 | MCR5027961.1 | -
rxn08797_c0: Lysophospholipase L1 (2-acylglycerophosphotidate, n-C14:0) (periplasm) | 1-tetradecanoyl-sn-glycerol 3-phosphate + H2O ⇌ H+ + Glycerol-3-phosphate + Myristic acid | cytosol | 3.1.1.5 | MCR5029567.1 or MCR5028989.1 | -
rxn09108_c0: Phosphatidylglycerol synthase (n-C12:0) | Glycerol-3-phosphate + CDP-1,2-didodecanoylglycerol ⇌ Phosphatidylglycerophosphate didodecanoyl + CMP | cytosol | 2.7.8.5 | MCR5027961.1 | -
rxn09112_c0: Phosphatidylglycerol synthase (n-C16:1) | Glycerol-3-phosphate + CDP-1,2-dihexadec-9-enoylglycerol ⇌ Phosphatidylglycerophosphate dihexadec-9-enoyl + CMP | cytosol | 2.7.8.5 | MCR5027961.1 | -
rxn08839_c0: Lysophospholipase L2 (2-acylglycerophosphoethanolamine, n-C14:0) | 2-Acyl-sn-glycero-3-phosphoethanolamine tetradecanoyl + H2O ⇌ Myristic acid + H+ + Glycerophosphoethanolamine | cytosol | 3.1.1.5 | MCR5029567.1 or MCR5028989.1 | -
rxn08807_c0: Lysophospholipase L1 (2-acylglycerophosphoethanolamine, n-C16:1) (periplasm) | 1-Acyl-sn-glycero-3-phosphoethanolamine hexadec-9-enoyl + H2O ⇌ Glycerophosphoethanolamine + hexadecenoate + H+ | cytosol | 3.1.1.5 | MCR5029567.1 or MCR5028989.1 | -
rxn08838_c0: Lysophospholipase L2 (2-acylglycerophosphoethanolamine, n-C12:0) | 2-Acyl-sn-glycero-3-phosphoethanolamine dodecanoyl + H2O ⇌ H+ + Glycerophosphoethanolamine + ddca | cytosol | 3.1.1.5 | MCR5029567.1 or MCR5028989.1 | -
rxn08809_c0: Lysophospholipase L1 (2-acylglycerophosphoethanolamine, n-C18:1) (periplasm) | L-2-Lysophosphatidylethanolamine + H2O ⇌ H+ + Glycerophosphoethanolamine + octadecenoate | cytosol | 3.1.1.5 | MCR5029567.1 or MCR5028989.1 | -
rxn08841_c0: Lysophospholipase L2 (2-acylglycerophosphoethanolamine, n-C16:0) | 2-Acyl-sn-glycero-3-phosphoethanolamine (n-C16:0) + H2O ⇌ Palmitate + H+ + Glycerophosphoethanolamine | cytosol | 3.1.1.5 | MCR5029567.1 or MCR5028989.1 | -
rxn07963_c0: 2-acyl-glycerophospho-glycerol acyltransferase (n-C16:0) | ATP + Palmitate + 2-Acyl-sn-glycero-3-phosphoglycerol hexadecanoyl → PPi + AMP + H+ + Phosphatidylglycerol dihexadecanoyl | cytosol | 2.3.1.40 | MCR5027916.1 or MCR5027917.1 or MCR5027916.1 or MCR5027917.1 | -
rxn08120_c0: apolipoprotein N-acyltransferase (phosphatidylglycerol, periplasm) | Phosphatidylglycerol dihexadecanoyl + applipoprotein ⇌ 2-Acyl-sn-glycero-3-phosphoglycerol hexadecanoyl + H+ + Lipoprotein | cytosol | - | MCR5029416.1 | -
rxn08119_c0: apolipoprotein N-acyltransferase (phosphatidylethanolamine, periplasm) | applipoprotein + phosphatidylethanolamine dihexadecanoyl ⇌ Lipoprotein + H+ + 2-Acyl-sn-glycero-3-phosphoethanolamine (n-C16:0) | cytosol | - | MCR5029416.1 | -
rxn07949_c0: 2-acyl-glycerophospho-ethanolamine acyltransferase (n-C16:0) | ATP + Palmitate + 2-Acyl-sn-glycero-3-phosphoethanolamine (n-C16:0) → PPi + AMP + H+ + phosphatidylethanolamine dihexadecanoyl | cytosol | 2.3.1.40 | MCR5027916.1 or MCR5027917.1 or MCR5027916.1 or MCR5027917.1 | -
rxn08848_c0: Lysophospholipase L2 (2-acylglycerophosphoglycerol, n-C16:0) | H2O + 2-Acyl-sn-glycero-3-phosphoglycerol hexadecanoyl ⇌ H+ + Palmitate + Glycerophosphoglycerol | cytosol | 3.1.1.5 | MCR5029567.1 or MCR5028989.1 | -
rxn08813_c0: Lysophospholipase L1 (2-acylglycerophosphoglycerol, n-C16:0) (periplasm) | 1-Acyl-sn-glycero-3-phosphoglycerol hexadecanoyl + H2O ⇌ H+ + Palmitate + Glycerophosphoglycerol | cytosol | 3.1.1.5 | MCR5029567.1 or MCR5028989.1 | -
rxn08806_c0: Lysophospholipase L1 (2-acylglycerophosphoethanolamine, n-C16:0) (periplasm) | 1-Acyl-sn-glycero-3-phosphoethanolamine hexadecanoyl + H2O ⇌ H+ + Palmitate + Glycerophosphoethanolamine | cytosol | 3.1.1.5 | MCR5029567.1 or MCR5028989.1 | -
rxn08844_c0: Lysophospholipase L2 (2-acylglycerophosphoethanolamine, n-C18:1) | 2-Acyl-sn-glycero-3-phosphoethanolamine octadec-11-enoyl + H2O ⇌ H+ + Glycerophosphoethanolamine + octadecenoate | cytosol | 3.1.1.5 | MCR5029567.1 or MCR5028989.1 | -
rxn08843_c0: Lysophospholipase L2 (2-acylglycerophosphoethanolamine, n-C18:0) | H2O + 2-Acyl-sn-glycero-3-phosphoethanolamine (n-C18:0) ⇌ H+ + Glycerophosphoethanolamine + ocdca | cytosol | 3.1.1.5 | MCR5029567.1 or MCR5028989.1 | -
rxn08804_c0: Lysophospholipase L1 (2-acylglycerophosphoethanolamine, n-C14:0) (periplasm) | 1-Acyl-sn-glycero-3-phosphoethanolamine tetradecanoyl + H2O ⇌ H+ + Glycerophosphoethanolamine + Myristic acid | cytosol | 3.1.1.5 | MCR5029567.1 or MCR5028989.1 | -
rxn08803_c0: Lysophospholipase L1 (2-acylglycerophosphoethanolamine, n-C12:0) (periplasm) | 1-Acyl-sn-glycero-3-phosphoethanolamine dodecanoyl + H2O ⇌ H+ + Glycerophosphoethanolamine + ddca | cytosol | 3.1.1.5 | MCR5029567.1 or MCR5028989.1 | -
rxn08805_c0: Lysophospholipase L1 (2-acylglycerophosphoethanolamine, n-C14:1) (periplasm) | 1-Acyl-sn-glycero-3-phosphoethanolamine tetradec-7-enoyl + H2O ⇌ H+ + Glycerophosphoethanolamine + tetradecenoate | cytosol | 3.1.1.5 | MCR5029567.1 or MCR5028989.1 | -
rxn08842_c0: Lysophospholipase L2 (2-acylglycerophosphoethanolamine, n-C16:1) | 2-Acyl-sn-glycero-3-phosphoethanolamine hexadec-9-enoyl + H2O ⇌ H+ + Glycerophosphoethanolamine + hexadecenoate | cytosol | 3.1.1.5 | MCR5029567.1 or MCR5028989.1 | -
rxn08814_c0: Lysophospholipase L1 (2-acylglycerophosphoglycerol, n-C16:1) (periplasm) | 1-Acyl-sn-glycero-3-phosphoglycerol hexadec-9-enoyl + H2O ⇌ Glycerophosphoglycerol + H+ + hexadecenoate | cytosol | 3.1.1.5 | MCR5029567.1 or MCR5028989.1 | -
rxn08845_c0: Lysophospholipase L2 (2-acylglycerophosphoglycerol, n-C12:0) | 2-Acyl-sn-glycero-3-phosphoglycerol dodecanoyl + H2O ⇌ H+ + ddca + Glycerophosphoglycerol | cytosol | 3.1.1.5 | MCR5029567.1 or MCR5028989.1 | -
rxn08810_c0: Lysophospholipase L1 (2-acylglycerophosphoglycerol, n-C12:0) (periplasm) | 1-Acyl-sn-glycero-3-phosphoglycerol dodecanoyl + H2O ⇌ H+ + ddca + Glycerophosphoglycerol | cytosol | 3.1.1.5 | MCR5029567.1 or MCR5028989.1 | -
rxn08815_c0: Lysophospholipase L1 (2-acylglycerophosphoglycerol, n-C18:0) (periplasm) | 1-Acyl-sn-glycero-3-phosphoglycerol octadecanoyl + H2O ⇌ H+ + ocdca + Glycerophosphoglycerol | cytosol | 3.1.1.5 | MCR5029567.1 or MCR5028989.1 | -
rxn07951_c0: 2-acyl-glycerophospho-ethanolamine acyltransferase (n-C18:0) | ocdca + 2-Acyl-sn-glycero-3-phosphoethanolamine (n-C18:0) + ATP → phosphatidylethanolamine dioctadecanoyl + PPi + AMP + H+ | cytosol | 2.3.1.40 | MCR5027916.1 or MCR5027917.1 or MCR5027916.1 or MCR5027917.1 | -
rxn07965_c0: 2-acyl-glycerophospho-glycerol acyltransferase (n-C18:0) | 2-Acyl-sn-glycero-3-phosphoglycerol octadecanoyl + ATP + ocdca → Phosphatidylglycerol dioctadecanoyl + PPi + AMP + H+ | cytosol | 2.3.1.40 | MCR5027916.1 or MCR5027917.1 or MCR5027916.1 or MCR5027917.1 | -
rxn08850_c0: Lysophospholipase L2 (2-acylglycerophosphoglycerol, n-C18:0) | H2O + 2-Acyl-sn-glycero-3-phosphoglycerol octadecanoyl ⇌ H+ + ocdca + Glycerophosphoglycerol | cytosol | 3.1.1.5 | MCR5029567.1 or MCR5028989.1 | -
rxn08812_c0: Lysophospholipase L1 (2-acylglycerophosphoglycerol, n-C14:1) (periplasm) | 1-Acyl-sn-glycero-3-phosphoglycerol tetradec-7-enoyl + H2O ⇌ H+ + Glycerophosphoglycerol + tetradecenoate | cytosol | 3.1.1.5 | MCR5029567.1 or MCR5028989.1 | -
rxn08846_c0: Lysophospholipase L2 (2-acylglycerophosphoglycerol, n-C14:0) | 2-Acyl-sn-glycero-3-phosphoglycerol tetradecanoyl + H2O ⇌ H+ + Glycerophosphoglycerol + Myristic acid | cytosol | 3.1.1.5 | MCR5029567.1 or MCR5028989.1 | -
rxn08851_c0: Lysophospholipase L2 (2-acylglycerophosphoglycerol, n-C18:1) | H2O + 2-Acyl-sn-glycero-3-phosphoglycerol octadec-11-enoyl ⇌ H+ + Glycerophosphoglycerol + octadecenoate | cytosol | 3.1.1.5 | MCR5029567.1 or MCR5028989.1 | -
rxn08811_c0: Lysophospholipase L1 (2-acylglycerophosphoglycerol, n-C14:0) (periplasm) | 1-Acyl-sn-glycero-3-phosphoglycerol tetradecanoyl + H2O ⇌ H+ + Glycerophosphoglycerol + Myristic acid | cytosol | 3.1.1.5 | MCR5029567.1 or MCR5028989.1 | -
rxn08816_c0: Lysophospholipase L1 (2-acylglycerophosphoglycerol, n-C18:1) (periplasm) | 1-Acyl-sn-glycero-3-phosphoglycerol octadec-11-enoyl + H2O ⇌ H+ + Glycerophosphoglycerol + octadecenoate | cytosol | 3.1.1.5 | MCR5029567.1 or MCR5028989.1 | -
rxn08849_c0: Lysophospholipase L2 (2-acylglycerophosphoglycerol, n-C16:1) | H2O + 2-Acyl-sn-glycero-3-phosphoglycerol hexadec-9-enoyl ⇌ H+ + Glycerophosphoglycerol + hexadecenoate | cytosol | 3.1.1.5 | MCR5029567.1 or MCR5028989.1 | -
rxn07964_c0: 2-acyl-glycerophospho-glycerol acyltransferase (n-C16:1) | 2-Acyl-sn-glycero-3-phosphoglycerol hexadec-9-enoyl + ATP + hexadecenoate → Phosphatidylglycerol dihexadec-9-enoyl + PPi + AMP + H+ | cytosol | 2.3.1.40 | MCR5027916.1 or MCR5027917.1 or MCR5027916.1 or MCR5027917.1 | -
rxn09450_c0: fatty-acid--CoA ligase (hexadecenoate), peroxisomal | ATP + CoA + hexadecenoate → Hexadecenoyl-CoA + PPi + AMP | cytosol | - | MCR5027859.1 | -
rxn07966_c0: 2-acyl-glycerophospho-glycerol acyltransferase (n-C18:1) | octadecenoate + 2-Acyl-sn-glycero-3-phosphoglycerol octadec-11-enoyl + ATP → Phosphatidylglycerol dioctadec-11-enoyl + PPi + AMP + H+ | cytosol | 2.3.1.40 | MCR5027916.1 or MCR5027917.1 or MCR5027916.1 or MCR5027917.1 | -
rxn07952_c0: 2-acyl-glycerophospho-ethanolamine acyltransferase (n-C18:1) | ATP + octadecenoate + 2-Acyl-sn-glycero-3-phosphoethanolamine octadec-11-enoyl → phosphatidylethanolamine dioctadec-11-enoyl + PPi + AMP + H+ | cytosol | 2.3.1.40 | MCR5027916.1 or MCR5027917.1 or MCR5027916.1 or MCR5027917.1 | -
rxn09448_c0: fatty-acid--CoA ligase (octadecenoate) | ATP + CoA + octadecenoate → Octadecenoyl-CoA + PPi + AMP | cytosol | - | MCR5027859.1 | -
rxn07948_c0: 2-acyl-glycerophospho-ethanolamine acyltransferase (n-C14:1) | tetradecenoate + 2-Acyl-sn-glycero-3-phosphoethanolamine tetradec-7-enoyl + ATP → phosphatidylethanolamine ditetradec-7-enoyl + PPi + AMP + H+ | cytosol | 2.3.1.40 | MCR5027916.1 or MCR5027917.1 or MCR5027916.1 or MCR5027917.1 | -
rxn13783_c0: DNA replication | → DNA replication | cytosol | - | MCR5028221.1 or MCR5028542.1 or (MCR5029377.1 and MCR5027674.1 and MCR5029762.1 and MCR5028516.1 and MCR5029098.1 and MCR5029808.1 and MCR5029827.1 and MCR5029068.1 and MCR5029460.1 and MCR5029273.1 and MCR5027960.1 and (MCR5028764.1 or MCR5028256.1) and MCR5028294.1) or MCR5028661.1 or MCR5028783.1 | -
rxn12637_c0: aminopeptidase | gly-asp-L + H2O ⇌ Glycine + L-Aspartate | cytosol | 3.4.13.18 | MCR5028901.1 or MCR5029481.1 | -
rxn12846_c0: Gly-Phe aminopeptidase | Gly-Phe + H2O ⇌ L-Phenylalanine + Glycine | cytosol | 3.4.11.2 | MCR5028901.1 or MCR5029481.1 | -
rxn12641_c0: aminopeptidase | H2O + L-alanylglycine ⇌ L-Alanine + Glycine | cytosol | 3.4.13.18 | MCR5028901.1 or MCR5029481.1 | -
rxn12847_c0: Gly-Try aminopeptidase | Gly-Tyr + H2O ⇌ L-Tyrosine + Glycine | cytosol | 3.4.11.2 | MCR5028901.1 or MCR5029481.1 | -
rxn12646_c0: aminopeptidase | Gly-Gln + H2O ⇌ Glycine + L-Glutamine | cytosol | 3.4.13.18 | MCR5028901.1 or MCR5029481.1 | -
rxn12844_c0: Gly-Cys aminopeptidase | Gly-Cys + H2O ⇌ Glycine + L-Cysteine | cytosol | 3.4.11.2 | MCR5028901.1 or MCR5029481.1 | -
rxn12634_c0: methionyl aminopeptidase | gly-glu-L + H2O ⇌ L-Glutamate + Glycine | cytosol | - | MCR5028901.1 or MCR5029481.1 | -
rxn01210_c0: 10-Formyltetrahydrofolate:L-glutamate ligase (ADP-forming) | 10-Formyltetrahydrofolate + ATP + L-Glutamate → 10-Formyl-THF-L-glutamate + ADP + Phosphate + H+ | cytosol | 6.3.2.12, 6.3.2.17 | (MCR5027790.1 or MCR5028953.1) and (MCR5027790.1 or MCR5028953.1) | -
rxn12640_c0: methionyl aminopeptidase | H2O + ala-L-glu-L ⇌ L-Glutamate + L-Alanine | cytosol | - | MCR5028901.1 or MCR5029481.1 | -
rxn12644_c0: methionyl aminopeptidase | H2O + ala-L-Thr-L ⇌ L-Threonine + L-Alanine | cytosol | - | MCR5028901.1 or MCR5029481.1 | -
rxn12639_c0: aminopeptidase | Ala-Gln + H2O ⇌ L-Alanine + L-Glutamine | cytosol | 3.4.13.18 | MCR5028901.1 or MCR5029481.1 | -
rxn12633_c0: aminopeptidase | H2O + ala-L-asp-L ⇌ L-Alanine + L-Aspartate | cytosol | 3.4.13.18 | MCR5028901.1 or MCR5029481.1 | -
rxn12642_c0: aminopeptidase | Ala-His + H2O ⇌ L-Alanine + L-Histidine | cytosol | 3.4.13.18 | MCR5028901.1 or MCR5029481.1 | -
rxn12636_c0: methionyl aminopeptidase | met-L-ala-L + H2O + H+ ⇌ L-Alanine + L-Methionine | cytosol | - | MCR5028901.1 or MCR5029481.1 | -
rxn11251_c0: UDP-N-acetylmuramate-alanine ligase | ATP + L-Alanine + UDP-MurNAc → H2O + ADP + Phosphate + UDP-N-acetylmuramoyl-L-alanine | cytosol | - | - | -
rxn12635_c0: aminopeptidase | H2O + Gly-Met ⇌ Glycine + L-Methionine | cytosol | 3.4.13.18 | MCR5028901.1 or MCR5029481.1 | -
rxn12845_c0: Gly-Leu aminopeptidase | Gly-Leu + H2O ⇌ Glycine + L-Leucine | cytosol | 3.4.11.2 | MCR5028901.1 or MCR5029481.1 | -
rxn12645_c0: methionyl aminopeptidase | H2O + gly-asn-L ⇌ Glycine + L-Asparagine | cytosol | - | MCR5028901.1 or MCR5029481.1 | -
rxn10225_c0: isohexadecanoyl-phosphatidate cytidylyltransferase | 1,2-diisohexadecanoyl-sn-glycerol 3-phosphate + CTP → PPi + H+ + CDP-1,2-diisohexadecanoylglycerol | cytosol | 2.7.7.41 | MCR5028531.1 | -
rxn10231_c0: isohexadecanoyl-CDPdiacylglycerol-serine O-phosphatidyltransferase | CDP-1,2-diisohexadecanoylglycerol + L-Serine → Diisohexadecanoylphosphatidylserine + CMP + 2 H+ | cytosol | 2.7.8.8 | MCR5028546.1 | -
rxn10237_c0: isohexadecanoyl-phosphatidylserine decarboxylase | 2 H+ + Diisohexadecanoylphosphatidylserine → Diisohexadecanoylphosphatidylethanolamine + CO2 | cytosol | 4.1.1.65 | MCR5028622.1 | -
rxn00816_c0: Lactose galactohydrolase | LACT + H2O ⇌ Galactose + D-Glucose | cytosol | 3.2.1.108, 3.2.1.23 | MCR5028877.1 | -
rxn08129_c0: Amylomaltase (maltohexaose) | Maltose + Maltohexaose ⇌ Maltoheptaose + D-Glucose | cytosol | 2.4.1.25 | MCR5028382.1 | -
rxn08137_c0: P1,P5-bis(5'-adenosyl)pentaphosphate nucleotidohydrolase (ATP-forming) | Bis(5'-adenosyl) pentaphosphate + H2O ⇌ ATP + ADP | cytosol | 3.6.1.61 | MCR5029430.1 | -
rxn00953_c0: L-Serine hydro-lyase (adding homocysteine) | Homocysteine + L-Serine ⇌ Cystathionine + H2O | cytosol | 4.2.1.22 | MCR5027750.1 | -
rxn11944_c0: Methyltransferase | S-Adenosyl-L-methionine + Tetrahydropteroyltri-L-glutamate → S-Adenosyl-homocysteine + 5-Methyltetrahydropteroyltri-L-glutamate + H+ | cytosol | 2.1.1.- | MCR5029334.1 | -
rxn08308_c0: CDP-diacylglycerol synthetase (n-C14:1) | 1,2-ditetradec-7-enoyl-sn-glycerol 3-phosphate + CTP → CDP-1,2-ditetradec-7-enoylglycerol + PPi + H+ | cytosol | 2.7.7.41 | MCR5028531.1 | -
rxn09207_c0: Phosphatidylserine syntase (n-C14:1) | L-Serine + CDP-1,2-ditetradec-7-enoylglycerol → CMP + 2 H+ + phosphatidylserine ditetradec-7-enoyl | cytosol | 2.7.8.8 | MCR5028546.1 | -
rxn09199_c0: Phosphatidylserine decarboxylase (n-C14:1) | phosphatidylserine ditetradec-7-enoyl + 2 H+ → CO2 + phosphatidylethanolamine ditetradec-7-enoyl | cytosol | 4.1.1.65 | MCR5028622.1 | -
rxn05386_c0: 5-methyl-3-hydroxy-hexanoyl-ACP hydro-lyase | 5-methyl-3-hydroxy-hexanoyl-ACP ⇌ 5-methyl-trans-hex-2-enoyl-ACP + H2O | cytosol | 4.2.1.0 | MCR5028646.1 or MCR5028451.1 | -
rxn05733_c0: O3-acetyl-L-serine:thiosulfate 2-amino-2-carboxyethyltransferase (reducing, L-cysteine-forming) | H2S2O3 + O-Acetyl-L-serine + trdrd → Acetate + Sulfite + H+ + L-Cysteine + trdox | cytosol | 2.5.1.47, 2.5.1.49 | MCR5029739.1 or MCR5028161.1 | -
rxn05390_c0: 7-methyl-3-hydroxy-octanoyl-ACP hydro-lyase | 7-methyl-3-hydroxy-octanoyl-ACP ⇌ 7-methyl-trans-oct-2-enoyl-ACP + H2O | cytosol | 4.2.1.0 | MCR5028646.1 or MCR5028451.1 | -